A KEGG organism pathway
Organism: Dyella telluris (Prokaryotes > Bacteria > other Gammaproteobacteria > Dyella) (part 5 of 8)
Projected from a reference pathway through KEGG orthologs, so not all of it need apply to this organism.

Reaction sequence 70 (genes listed for only part of it)
(2) IMP <=> Inosine. IMP + H2O <=> Inosine + Orthophosphate (R01126, EC 3.1.3.5). Catalysed by 5'-nucleotidase: H8F01_16895; 5'/3'-nucleotidase: surE (H8F01_00985).
(3) From the substrate of step 1: AMP <=> Adenosine. AMP + H2O <=> Adenosine + Orthophosphate (R00183, EC 3.1.3.5). Catalysed by 5'-nucleotidase: H8F01_16895; 5'/3'-nucleotidase: surE.
(4) Adenosine <=> Inosine. Adenosine + H2O <=> Inosine + Ammonia (R01560, EC 3.5.4.4). Catalysed by purine-nucleoside/S-methyl-5'-thioadenosine phosphorylase / adenosine deaminase: pgeF.
(5) Inosine <=> Hypoxanthine. Inosine + Orthophosphate <=> Hypoxanthine + alpha-D-Ribose 1-phosphate (R01863, EC 2.4.2.1). Catalysed by purine-nucleoside/S-methyl-5'-thioadenosine phosphorylase / adenosine deaminase: pgeF.
(6) Hypoxanthine <=> Xanthine. Reaction R01768 or R01769. No gene is listed for this step.
(7) Xanthine <=> Urate. Reaction R02103 or R02107. No gene is listed for this step.

Reaction sequence 71 (genes listed for only part of it)
(1) UDP-N-acetyl-alpha-D-glucosamine <=> UDP-N-acetyl-2-amino-2-deoxy-D-glucuronate. UDP-N-acetyl-alpha-D-glucosamine + 2 NAD+ + H2O <=> UDP-N-acetyl-2-amino-2-deoxy-D-glucuronate + 2 NADH + 2 H+ (R00421, EC 1.1.1.136). Catalysed by UDP-N-acetyl-D-glucosamine/UDP-N-acetyl-D-galactosamine dehydrogenase: tviB (H8F01_00060).
(2) UDP-N-acetyl-2-amino-2-deoxy-D-glucuronate <=> UDP-2-acetamido-2-deoxy-alpha-D-ribo-hex-3-uluronate. UDP-N-acetyl-2-amino-2-deoxy-D-glucuronate + NAD+ <=> UDP-2-acetamido-2-deoxy-alpha-D-ribo-hex-3-uluronate + NADH + H+ (R10140, EC 1.1.1.335). Catalysed by UDP-N-acetyl-2-amino-2-deoxyglucuronate dehydrogenase: H8F01_18615.
(3) UDP-2-acetamido-2-deoxy-alpha-D-ribo-hex-3-uluronate <=> UDP-2-acetamido-3-amino-2,3-dideoxy-alpha-D-glucuronate. UDP-2-acetamido-2-deoxy-alpha-D-ribo-hex-3-uluronate + L-Glutamate <=> UDP-2-acetamido-3-amino-2,3-dideoxy-alpha-D-glucuronate + 2-Oxoglutarate (R10141, EC 2.6.1.98). Catalysed by UDP-2-acetamido-2-deoxy-ribo-hexuluronate aminotransferase: H8F01_18625.
(4) UDP-2-acetamido-3-amino-2,3-dideoxy-alpha-D-glucuronate <=> UDP-2,3-diacetamido-2,3-dideoxy-alpha-D-glucuronate. Acetyl-CoA + UDP-2-acetamido-3-amino-2,3-dideoxy-alpha-D-glucuronate <=> CoA + UDP-2,3-diacetamido-2,3-dideoxy-alpha-D-glucuronate (R10100, EC 2.3.1.201). Catalysed by UDP-2-acetamido-3-amino-2,3-dideoxy-glucuronate N-acetyltransferase: H8F01_18620.
(5) UDP-2,3-diacetamido-2,3-dideoxy-alpha-D-glucuronate <=> UDP-2,3-diacetamido-2,3-dideoxy-alpha-D-mannuronate. Reaction R09600. No gene is listed for this step.

Reaction sequence 72 (genes listed for only part of it)
(1) Tetrahydrofolate <=> 5,10-Methylenetetrahydrofolate. 5,10-Methylenetetrahydrofolate + Glycine + H2O <=> Tetrahydrofolate + L-Serine (R00945, EC 2.1.2.1). Catalysed by glycine hydroxymethyltransferase: H8F01_05825.
(2) 5,10-Methylenetetrahydrofolate <=> 5,10-Methenyltetrahydrofolate. 5,10-Methylenetetrahydrofolate + NADP+ <=> 5,10-Methenyltetrahydrofolate + NADPH (R01220, EC 1.5.1.5). Catalysed by methylenetetrahydrofolate dehydrogenase (NADP+) / methenyltetrahydrofolate cyclohydrolase: folD (H8F01_19105).
(3) 5,10-Methenyltetrahydrofolate <=> 10-Formyltetrahydrofolate. 5,10-Methenyltetrahydrofolate + H2O <=> 10-Formyltetrahydrofolate + H+ (R01655, EC 3.5.4.9). Catalysed by methylenetetrahydrofolate dehydrogenase (NADP+) / methenyltetrahydrofolate cyclohydrolase: folD.
(4) 10-Formyltetrahydrofolate <=> Tetrahydrofolate. Reaction R00943. No gene is listed for this step.

Reaction sequence 73 (genes listed for only part of it)
(1) Pyruvate <=> (R)-2-Methylmalate. Reaction R07399. No gene is listed for this step.
(2) (R)-2-Methylmalate <=> 2-Methylmaleate. (R)-2-Methylmalate <=> 2-Methylmaleate + H2O (R03896, EC 4.2.1.35). Catalysed by 3-isopropylmalate/(R)-2-methylmalate dehydratase large subunit: leuC; 3-isopropylmalate/(R)-2-methylmalate dehydratase small subunit: leuD.
(3) 2-Methylmaleate <=> D-erythro-3-Methylmalate. 2-Methylmaleate + H2O <=> D-erythro-3-Methylmalate (R03898, EC 4.2.1.35). Catalysed by 3-isopropylmalate/(R)-2-methylmalate dehydratase large subunit: leuC; 3-isopropylmalate/(R)-2-methylmalate dehydratase small subunit: leuD.
(4) D-erythro-3-Methylmalate <=> 2-Oxobutanoate. 2-Oxobutanoate + CO2 + NADH + H+ <=> D-erythro-3-Methylmalate + NAD+ (R00994, EC 1.1.1.85). Catalysed by 3-isopropylmalate dehydrogenase: leuB.

Reaction sequence 74 (genes listed for only part of it)
(1) 5-(2-Hydroxyethyl)-4-methylthiazole <=> 4-Methyl-5-(2-phosphooxyethyl)thiazole. Reaction R04448. No gene is listed for this step.
(2) New starting compound: 4-Amino-5-hydroxymethyl-2-methylpyrimidine <=> 4-Amino-2-methyl-5-(phosphooxymethyl)pyrimidine. ATP + 4-Amino-5-hydroxymethyl-2-methylpyrimidine <=> ADP + 4-Amino-2-methyl-5-(phosphooxymethyl)pyrimidine (R03471, EC 2.7.1.49). Catalysed by hydroxymethylpyrimidine/phosphomethylpyrimidine kinase: thiD.
(3) 4-Amino-2-methyl-5-(phosphooxymethyl)pyrimidine <=> 4-Amino-5-hydroxymethyl-2-methylpyrimidine diphosphate. Reaction R04509 (thiD), as in step 7 of reaction sequence 68.
(4) 4-Amino-5-hydroxymethyl-2-methylpyrimidine diphosphate + 4-Methyl-5-(2-phosphooxyethyl)thiazole <=> Thiamin monophosphate. 4-Amino-5-hydroxymethyl-2-methylpyrimidine diphosphate + 4-Methyl-5-(2-phosphooxyethyl)thiazole <=> Diphosphate + Thiamin monophosphate (R03223, EC 2.5.1.3). Catalysed by thiamine-phosphate pyrophosphorylase: H8F01_07310.

Reaction sequence 75 (genes listed for only part of it)
(1) 3-Phospho-D-glycerate <=> 3-Phosphonooxypyruvate. 3-Phospho-D-glycerate + NAD+ <=> 3-Phosphonooxypyruvate + NADH + H+ (R01513, EC 1.1.1.95). Catalysed by D-3-phosphoglycerate dehydrogenase / 2-oxoglutarate reductase: serA (H8F01_15110).
(2) 3-Phosphonooxypyruvate <=> O-Phospho-L-serine. O-Phospho-L-serine + 2-Oxoglutarate <=> 3-Phosphonooxypyruvate + L-Glutamate (R04173, EC 2.6.1.52). Catalysed by phosphoserine aminotransferase: serC.
(3) O-Phospho-L-serine <=> L-Serine. Reaction R00582. No gene is listed for this step.

Reaction sequence 76 (genes listed for only part of it)
(1) Triacylglycerol <=> 1,2-Diacyl-sn-glycerol. Triacylglycerol + H2O <=> 1,2-Diacyl-sn-glycerol + Fatty acid (R02250, EC 3.1.1.3). Catalysed by triacylglycerol lipase: H8F01_02305.
(2) 1,2-Diacyl-sn-glycerol <=> 1-Acylglycerol. 1,2-Diacyl-sn-glycerol + H2O <=> 1-Acylglycerol + Fatty acid (R02687, EC 3.1.1.3). Catalysed by triacylglycerol lipase: H8F01_02305.
(3) 1-Acylglycerol <=> Glycerol. Reaction R01351. No gene is listed for this step.

Reaction sequence 77 (genes listed for only part of it)
(1) D-Galactose <=> alpha-D-Galactose (R10619, EC 5.1.3.3). Catalysed by aldose 1-epimerase: H8F01_10750, H8F01_11465, H8F01_19650.
(2) alpha-D-Galactose <=> alpha-D-Galactose 1-phosphate. Reaction R01092. No gene is listed for this step.
(3) alpha-D-Galactose 1-phosphate + UDP-glucose <=> UDP-alpha-D-galactose + D-Glucose 1-phosphate. Reaction R00955. No gene is listed for this step.
(4) UDP-alpha-D-galactose <=> UDP-glucose. UDP-glucose <=> UDP-alpha-D-galactose (R00291, EC 5.1.3.2). Catalysed by UDP-glucose 4-epimerase: galE (H8F01_00180), galE (H8F01_18690).

Reaction sequence 78 (genes listed for only part of it)
(1) GMP <=> Guanosine. GMP + H2O <=> Guanosine + Orthophosphate (R01227, EC 3.1.3.5). Catalysed by 5'-nucleotidase: H8F01_16895; 5'/3'-nucleotidase: surE.
(2) Guanosine <=> Guanine. Guanosine + Orthophosphate <=> Guanine + alpha-D-Ribose 1-phosphate (R02147, EC 2.4.2.1). Catalysed by purine-nucleoside/S-methyl-5'-thioadenosine phosphorylase / adenosine deaminase: pgeF.
(3) Guanine <=> Xanthine. Reaction R01676. No gene is listed for this step.
(4) Xanthine <=> Urate. Reaction R02103 or R02107. No gene is listed for this step.

Reaction sequence 79 (genes listed for only part of it)
(1) S,S-Dimethyl-beta-propiothetin <=> 3-(Methylthio)propanoate. Reaction R10333. No gene is listed for this step.
(2) 3-(Methylthio)propanoate <=> 3-(Methylthio)propanoyl-CoA. ATP + 3-(Methylthio)propanoate + CoA <=> AMP + Diphosphate + 3-(Methylthio)propanoyl-CoA (R10820, EC 6.2.1.44). Catalysed by 3-(methylthio)propionyl---CoA ligase: H8F01_20520.
(3) 3-(Methylthio)propanoyl-CoA <=> 3-(Methylthio)acryloyl-CoA. 3-(Methylthio)propanoyl-CoA + Acceptor <=> 3-(Methylthio)acryloyl-CoA + Reduced acceptor (R11130, EC 1.3.99.41). Catalysed by 3-(methylsulfanyl)propanoyl-CoA dehydrogenase: H8F01_13965.
(4) 3-(Methylthio)acryloyl-CoA <=> Methanethiol + Acetaldehyde. Reaction R10936. No gene is listed for this step.

Further reactions
* 3-Oxopropanoate <=> 3-Hydroxypropanoate. 3-Hydroxypropanoate + NADP+ <=> 3-Oxopropanoate + NADPH + H+ (R09289, EC 1.1.1.-). Catalysed by 3-hydroxypropanoate dehydrogenase: H8F01_07490.
* 3-Hydroxypropionyl-CoA <=> Propenoyl-CoA. 3-Hydroxypropionyl-CoA <=> Propenoyl-CoA + H2O (R03045, EC 4.2.1.17). Catalysed by 3-hydroxyacyl-CoA dehydrogenase / enoyl-CoA hydratase / 3-hydroxybutyryl-CoA epimerase: H8F01_21575.
* Propenoyl-CoA <=> Propanoyl-CoA. Propanoyl-CoA + NADP+ <=> Propenoyl-CoA + NADPH + H+ (R00919, EC 1.3.1.-). Catalysed by acrylyl-CoA reductase (NADPH): H8F01_17735.
* trans,trans-Farnesyl diphosphate <=> Presqualene diphosphate. 2 trans,trans-Farnesyl diphosphate <=> Diphosphate + Presqualene diphosphate (R00702, EC 2.5.1.96). Catalysed by 4,4'-diapophytoene synthase: H8F01_19310.
* 2-Hydroxymuconate semialdehyde <=> 2-Hydroxymuconate. 2-Hydroxymuconate semialdehyde + NAD+ + H2O <=> 2-Hydroxymuconate + NADH + H+ (R02762, EC 1.2.1.85). Catalysed by aminomuconate-semialdehyde/2-hydroxymuconate-6-semialdehyde dehydrogenase: H8F01_15810.
* 2-Hydroxymuconate <=> gamma-Oxalocrotonate (R03966, EC 5.3.2.6). Catalysed by 4-oxalocrotonate tautomerase: H8F01_02370.
* 2-Hydroxy-5-methyl-cis,cis-muconic semialdehyde <=> 2-Hydroxy-5-methyl-cis,cis-muconate. 2-Hydroxy-5-methyl-cis,cis-muconic semialdehyde + NAD+ + H2O <=> 2-Hydroxy-5-methyl-cis,cis-muconate + NADH + H+ (R05353, EC 1.2.1.85). Catalysed by aminomuconate-semialdehyde/2-hydroxymuconate-6-semialdehyde dehydrogenase: H8F01_15810.
* 2-Hydroxy-5-methyl-cis,cis-muconate <=> 2-Oxo-5-methyl-cis-muconate (R05389, EC 5.3.2.6). Catalysed by 4-oxalocrotonate tautomerase: H8F01_02370.
* 3-Oxo-OPC8-CoA <=> OPC6-CoA. OPC6-CoA + Acetyl-CoA <=> CoA + 3-Oxo-OPC8-CoA (R07891, EC 2.3.1.16). Catalysed by acetyl-CoA acyltransferase: H8F01_19045.
* 3-Oxo-OPC6-CoA <=> OPC4-CoA. OPC4-CoA + Acetyl-CoA <=> CoA + 3-Oxo-OPC6-CoA (R07895, EC 2.3.1.16). Catalysed by acetyl-CoA acyltransferase: H8F01_19045.
* 3-Oxo-OPC4-CoA <=> (+)-7-Isojasmonic acid CoA. (+)-7-Isojasmonic acid CoA + Acetyl-CoA <=> CoA + 3-Oxo-OPC4-CoA (R07899, EC 2.3.1.16). Catalysed by acetyl-CoA acyltransferase: H8F01_19045.
* Acetoacetyl-CoA <=> (R)-3-Hydroxybutanoyl-CoA. (R)-3-Hydroxybutanoyl-CoA + NADP+ <=> Acetoacetyl-CoA + NADPH + H+ (R01977, EC 1.1.1.36). Catalysed by acetoacetyl-CoA reductase: phbB (H8F01_04140), phbB (H8F01_17265).
* 2-Oxoglutarate <=> L-Glutamate. L-Glutamate + NADP+ + H2O <=> 2-Oxoglutarate + Ammonia + NADPH + H+ (R00248, EC 1.4.1.13). Catalysed by glutamate synthase (NADPH) large chain: gltB (H8F01_07945); glutamate synthase (NADPH) small chain: H8F01_07940.
* D-Erythrose 4-phosphate + Glycerone phosphate <=> Sedoheptulose 1,7-bisphosphate. Sedoheptulose 1,7-bisphosphate <=> Glycerone phosphate + D-Erythrose 4-phosphate (R01829, EC 4.1.2.13). Catalysed by fructose-bisphosphate aldolase, class I: H8F01_06430; fructose-bisphosphate aldolase, class I: H8F01_16260.
* Cobyrinate <=> Cob(II)yrinate a,c diamide. Cobyrinate + 2 L-Glutamine + 2 ATP + 2 H2O <=> Cob(II)yrinate a,c diamide + 2 L-Glutamate + 2 ADP + 2 Orthophosphate (R05815, EC 6.3.5.11). Catalysed by cobyrinic acid a,c-diamide synthase: H8F01_13665.
* Geranylgeranyl diphosphate <=> Prephytoene diphosphate. 2 Geranylgeranyl diphosphate <=> Diphosphate + Prephytoene diphosphate (R02065, EC 2.5.1.32). Catalysed by 15-cis-phytoene synthase: H8F01_15960.
* Prephytoene diphosphate <=> 15-cis-Phytoene. Prephytoene diphosphate <=> Diphosphate + 15-cis-Phytoene (R04218, EC 2.5.1.32). Catalysed by 15-cis-phytoene synthase: H8F01_15960.
* 5-Aminopentanoate <=> 5-Oxopentanoate. 5-Aminopentanoate + 2-Oxoglutarate <=> 5-Oxopentanoate + L-Glutamate (R02274, EC 2.6.1.48). Catalysed by 4-aminobutyrate aminotransferase / (S)-3-amino-2-methylpropionate transaminase / 5-aminovalerate transaminase: H8F01_15330.
* Glutaryl-CoA <=> Crotonoyl-CoA. Glutaryl-CoA + Electron-transferring flavoprotein <=> Crotonoyl-CoA + Reduced electron-transferring flavoprotein + CO2 (R02488, EC 1.3.8.6). Catalysed by glutaryl-CoA dehydrogenase: H8F01_16935.
* 1,4-Dihydroxy-2-naphthoyl-CoA <=> 1,4-Dihydroxy-2-naphthoate. 1,4-Dihydroxy-2-naphthoyl-CoA + H2O <=> 1,4-Dihydroxy-2-naphthoate + CoA (R07262, EC 3.1.2.28). Catalysed by 1,4-dihydroxy-2-naphthoyl-CoA hydrolase: H8F01_07775.
* L-Lysine <=> D-Lysine (R00460, EC 5.1.1.10). Catalysed by amino-acid racemase: H8F01_15440.
* L-2-Aminoadipate 6-semialdehyde <=> L-2-Aminoadipate (R13037). Catalysed by L-aminoadipate-semialdehyde dehydrogenase: H8F01_17105.
* Hydrogenobyrinate <=> Hydrogenobyrinate a,c diamide. Hydrogenobyrinate + 2 L-Glutamine + 2 ATP + 2 H2O <=> Hydrogenobyrinate a,c diamide + 2 Orthophosphate + 2 L-Glutamate + 2 ADP (R05224, EC 6.3.5.9). Catalysed by cobyrinic acid a,c-diamide synthase: H8F01_13665.
* Hydrogenobyrinate a,c diamide <=> Cob(II)yrinate a,c diamide. Hydrogenobyrinate a,c diamide + Cobalt ion + ATP + H2O <=> Cob(II)yrinate a,c diamide + Orthophosphate + ADP + H+ (R05227, EC 6.6.1.2). Catalysed by cobaltochelatase CobS: H8F01_00895.
* Hydroxypyruvate <=> D-Glycerate. D-Glycerate + NAD+ <=> Hydroxypyruvate + NADH + H+ (R01388, EC 1.1.1.81). Catalysed by glyoxylate/hydroxypyruvate/2-ketogluconate reductase: H8F01_01715.
* 2-Phosphoglycolate <=> Glycolate. 2-Phosphoglycolate + H2O <=> Glycolate + Orthophosphate (R01334, EC 3.1.3.18). Catalysed by phosphoglycolate phosphatase: H8F01_06405, H8F01_19470.
* Glycolate + Oxygen <=> Glyoxylate + Hydrogen peroxide (R00475, EC 1.1.3.15). Catalysed by glycolate dehydrogenase iron-sulfur subunit: H8F01_12520.
* Hydroxypyruvate <=> D-Glycerate. D-Glycerate + NADP+ <=> Hydroxypyruvate + NADPH + H+ (R01392, EC 1.1.1.79, 1.1.1.81). Catalysed by glyoxylate/hydroxypyruvate/2-ketogluconate reductase: H8F01_01715.
* D-Glycerate <=> 3-Phospho-D-glycerate. ATP + D-Glycerate <=> ADP + 3-Phospho-D-glycerate (R01514, EC 2.7.1.31). Catalysed by D-glycerate 3-kinase: H8F01_05575.
* D-Ribulose 1-phosphate <=> Glycerone phosphate. D-Ribulose 1-phosphate <=> Glycerone phosphate + Glycolaldehyde (R12696, EC 4.1.2.17). Catalysed by L-fuculose-phosphate aldolase: H8F01_07555.
* Demethylmenaquinol <=> Menaquinol. Demethylmenaquinol + S-Adenosyl-L-methionine <=> Menaquinol + S-Adenosyl-L-homocysteine (R09736, EC 2.1.1.163). Catalysed by demethylmenaquinone methyltransferase / 2-methoxy-6-polyprenyl-1,4-benzoquinol methylase: ubiE.
* beta-D-Glucuronoside <=> D-Glucuronate. H2O + beta-D-Glucuronoside <=> D-Glucuronate + Alcohol (R01478, EC 3.2.1.31). Catalysed by beta-glucuronidase: H8F01_19710.
* D-Xylulose <=> D-Xylulose 5-phosphate. ATP + D-Xylulose <=> ADP + D-Xylulose 5-phosphate (R01639, EC 2.7.1.17). Catalysed by xylulokinase: xylB (H8F01_20795).
* trans-Cinnamate <=> cis-3-(3-Carboxyethenyl)-3,5-cyclohexadiene-1,2-diol. trans-Cinnamate + Oxygen + NADH + H+ <=> cis-3-(3-Carboxyethenyl)-3,5-cyclohexadiene-1,2-diol + NAD+ (R06783, EC 1.14.12.19). Catalysed by 3-phenylpropionate/trans-cinnamate dioxygenase ferredoxin component: H8F01_12105, H8F01_15295.
* (GlcA)2 (GlcNAc)1 (S)1 <=> (GlcA)1 (GlcNAc)1 (S)1. G13040 + H2O <=> G09660 + D-Glucuronate (R07818, EC 3.2.1.31). Catalysed by beta-glucuronidase: H8F01_19710.
* 5-Carboxy-2-pentenoyl-CoA <=> (3S)-3-Hydroxyadipyl-CoA. 5-Carboxy-2-pentenoyl-CoA + H2O <=> (3S)-3-Hydroxyadipyl-CoA (R06942, EC 4.2.1.17). Catalysed by 3-hydroxyacyl-CoA dehydrogenase / enoyl-CoA hydratase / 3-hydroxybutyryl-CoA epimerase: H8F01_21575.
* (3S)-3-Hydroxyadipyl-CoA <=> 3-Oxoadipyl-CoA. (3S)-3-Hydroxyadipyl-CoA + NAD+ <=> 3-Oxoadipyl-CoA + NADH + H+ (R06941, EC 1.1.1.35). Catalysed by 3-hydroxyacyl-CoA dehydrogenase / enoyl-CoA hydratase / 3-hydroxybutyryl-CoA epimerase: H8F01_21575.
* 3-Oxoadipyl-CoA <=> Succinyl-CoA. Succinyl-CoA + Acetyl-CoA <=> CoA + 3-Oxoadipyl-CoA (R00829, EC 2.3.1.16). Catalysed by acetyl-CoA acyltransferase: H8F01_19045.
* Coproporphyrin III <=> Fe-coproporphyrin III. Fe-coproporphyrin III + 2 H+ <=> Coproporphyrin III + Fe2+ (R11329, EC 4.99.1.9). Catalysed by protoporphyrin/coproporphyrin ferrochelatase: H8F01_07985.
* L-Galactose <=> L-Galactono-1,4-lactone. L-Galactose + NAD+ <=> L-Galactono-1,4-lactone + NADH + H+ (R07675, EC 1.1.1.122). Catalysed by D-threo-aldose 1-dehydrogenase: H8F01_19540, H8F01_19700, H8F01_20355.
* Oxaloacetate <=> L-Aspartate. L-Aspartate + 2-Oxoglutarate <=> Oxaloacetate + L-Glutamate (R00355, EC 2.6.1.1). Catalysed by aspartate aminotransferase: H8F01_02255.
* Pyruvate <=> L-Alanine. L-Alanine + 2-Oxoglutarate <=> Pyruvate + L-Glutamate (R00258, EC 2.6.1.2). Catalysed by alanine-synthesizing transaminase: H8F01_12130.
* Anthraniloyl-CoA <=> 2-Methylquinolin-4-ol. Anthraniloyl-CoA + 2 Malonyl-CoA <=> 2-Methylquinolin-4-ol + 3 CO2 + 3 CoA (R12049, EC 2.3.1.-). Catalysed by acyl carrier protein: H8F01_04460, H8F01_09215, acpP (H8F01_17520).
* Indoleglycerol phosphate <=> Indole. Indoleglycerol phosphate <=> Indole + D-Glyceraldehyde 3-phosphate (R02340, EC 4.2.1.20). Catalysed by tryptophan synthase alpha chain: H8F01_01675; tryptophan synthase beta chain: trpB.
* Nitric oxide <=> Nitrous oxide. 2 Nitric oxide + 2 Ferrocytochrome c + 2 H+ <=> Nitrous oxide + 2 Ferricytochrome c + H2O (R00294, EC 1.7.2.5). Catalysed by nitric oxide reductase subunit B: H8F01_20205.
* Acetate <=> Acetyl-CoA. ATP + Acetate + CoA <=> AMP + Diphosphate + Acetyl-CoA (R00235, EC 6.2.1.1). Catalysed by acetyl-CoA synthetase: acs (H8F01_10060).
* 5,10-Methylenetetrahydrofolate <=> 5-Methyltetrahydrofolate. 5-Methyltetrahydrofolate + NAD+ <=> 5,10-Methylenetetrahydrofolate + NADH + H+ (R07168, EC 1.5.1.54). Catalysed by methylenetetrahydrofolate reductase (NADH): metF (H8F01_12945).
* Thiamin monophosphate <=> Thiamine. Thiamin monophosphate + H2O <=> Thiamine + Orthophosphate (R02135, EC 3.1.3.1, 3.1.3.100). Catalysed by alkaline phosphatase: H8F01_08490; ribosome biogenesis GTPase / thiamine phosphate phosphatase: rsgA (H8F01_07050), rsgA (H8F01_12135).
* 2-trans,6-trans-Farnesal <=> Farnesoic acid. 2-trans,6-trans-Farnesal + NAD+ + H2O <=> Farnesoic acid + NADH + H+ (R08146, EC 1.2.1.3). Catalysed by aldehyde dehydrogenase (NAD+): H8F01_02015.
* L-Threonine <=> 2-Oxobutanoate. L-Threonine <=> 2-Oxobutanoate + Ammonia (R00996, EC 4.3.1.19). Catalysed by threonine dehydratase: H8F01_10755, ilvA (H8F01_10850).
* (Gal)1 (GlcNAc)2 (S)1 <=> (Gal)1 (GlcNAc)1 (S)1. G13074 + H2O <=> G01391 + N-Acetyl-D-glucosamine (R07809, EC 3.2.1.52). Catalysed by hexosaminidase: H8F01_03195, H8F01_11080, H8F01_19725, H8F01_19755.
* (Gal)1 (GlcNAc)2 (S)2 <=> (Gal)1 (GlcNAc)1 (S)1. G13073 + H2O <=> G01391 + N-Acetyl-D-glucosamine 6-sulfate (R07810, EC 3.2.1.52). Catalysed by hexosaminidase: H8F01_03195, H8F01_11080, H8F01_19725, H8F01_19755.
* L-Cystathionine <=> L-Cysteine. L-Cystathionine + H2O <=> L-Cysteine + Ammonia + 2-Oxobutanoate (R01001, EC 4.4.1.1). Catalysed by cystathionine gamma-lyase: H8F01_06350.
* L-Tryptophan <=> 7-Chloro-L-tryptophan. L-Tryptophan + FADH2 + Cl- + Oxygen + H+ <=> 7-Chloro-L-tryptophan + FAD + 2 H2O (R09570, EC 1.14.19.9). Catalysed by tryptophan 7-halogenase: H8F01_11540.
* 7,8-Dihydroneopterin 3'-triphosphate <=> 6-Pyruvoyltetrahydropterin. 7,8-Dihydroneopterin 3'-triphosphate <=> 6-Pyruvoyltetrahydropterin + Triphosphate (R04286, EC 4.2.3.12). Catalysed by 6-pyruvoyltetrahydropterin/6-carboxytetrahydropterin synthase: queD.
* Ammonia <=> L-Glutamine. ATP + L-Glutamate + Ammonia <=> ADP + Orthophosphate + L-Glutamine (R00253, EC 6.3.1.2). Catalysed by glutamine synthetase: glnA (H8F01_10285).
* (2R)-3-Sulfolactate <=> 3-Sulfopyruvate. (2R)-3-Sulfolactate + NAD+ <=> 3-Sulfopyruvate + NADH + H+ (R07136, EC 1.1.1.37). Catalysed by malate dehydrogenase: H8F01_02250.
* N-Acetylornithine <=> L-Ornithine. N-Acetylornithine + H2O <=> Acetate + L-Ornithine (R00669, EC 3.5.1.16). Catalysed by acetylornithine deacetylase: H8F01_16035.
* L-Arginine <=> L-Ornithine + Urea. L-Arginine + H2O <=> L-Ornithine + Urea (R00551, EC 3.5.3.1). Catalysed by arginase: rocF (H8F01_06560).
* Acetoacetate <=> (R)-3-Hydroxybutanoate. (R)-3-Hydroxybutanoate + NAD+ <=> Acetoacetate + NADH + H+ (R01361, EC 1.1.1.30). Catalysed by 3-hydroxybutyrate dehydrogenase: H8F01_10525.
* GTP <=> (8S)-3',8-Cyclo-7,8-dihydroguanosine 5'-triphosphate. GTP + S-Adenosyl-L-methionine + Reduced acceptor <=> (8S)-3',8-Cyclo-7,8-dihydroguanosine 5'-triphosphate + 5'-Deoxyadenosine + L-Methionine + Acceptor (R09394, EC 4.1.99.22). Catalysed by GTP 3',8-cyclase: moaA (H8F01_01975).
* (8S)-3',8-Cyclo-7,8-dihydroguanosine 5'-triphosphate <=> Precursor Z. (8S)-3',8-Cyclo-7,8-dihydroguanosine 5'-triphosphate + H2O <=> Precursor Z + Diphosphate (R11372, EC 4.6.1.17). Catalysed by cyclic pyranopterin monophosphate synthase: H8F01_01965, moaC (H8F01_01970).
* Adenylated molybdopterin <=> Molybdoenzyme molybdenum cofactor. Adenylated molybdopterin + Molybdate <=> Molybdoenzyme molybdenum cofactor + AMP + H2O (R09735, EC 2.10.1.1). Catalysed by molybdopterin molybdotransferase: H8F01_01980, H8F01_02005.
* L-Serine <=> Pyruvate. L-Serine <=> Pyruvate + Ammonia (R00220, EC 4.3.1.17, 4.3.1.19). Catalysed by L-serine dehydratase: H8F01_06020; threonine dehydratase: H8F01_10755, ilvA.
* 3-Aminopropanal <=> beta-Alanine. 3-Aminopropanal + NAD+ + H2O <=> beta-Alanine + NADH + H+ (R00904, EC 1.2.1.3). Catalysed by aldehyde dehydrogenase (NAD+): H8F01_02015.
* 8-Amino-7-(carboxyamino)nonanoate <=> Dethiobiotin. 8-Amino-7-(carboxyamino)nonanoate + ATP <=> Dethiobiotin + ADP + Orthophosphate (R12934, EC 6.3.3.3). Catalysed by dethiobiotin synthetase: bioD.
* CDP-4-dehydro-6-deoxy-D-glucose <=> CDP-4-dehydro-3,6-dideoxy-D-glucose. CDP-4-dehydro-3,6-dideoxy-D-glucose + NAD+ + H2O <=> CDP-4-dehydro-6-deoxy-D-glucose + NADH + H+ (R03391, EC 1.17.1.1). Catalysed by CDP-4-dehydro-6-deoxyglucose reductase, E3: H8F01_07770.
* CDP-4-dehydro-6-deoxy-D-glucose <=> CDP-4-dehydro-3,6-dideoxy-D-glucose. CDP-4-dehydro-3,6-dideoxy-D-glucose + NADP+ + H2O <=> CDP-4-dehydro-6-deoxy-D-glucose + NADPH + H+ (R03392, EC 1.17.1.1). Catalysed by CDP-4-dehydro-6-deoxyglucose reductase, E3: H8F01_07770.
* L-Histidine <=> Hercynine. L-Histidine + 3 S-Adenosyl-L-methionine + H+ <=> Hercynine + 3 S-Adenosyl-L-homocysteine (R01169, EC 2.1.1.44). Catalysed by L-histidine Nalpha-methyltransferase: egtD (H8F01_02555).
* Decaprenol phosphate + UDP-N-acetyl-D-glucosamine <=> GlcNAc-pyrophosphoryldecaprenol. UDP-N-acetyl-D-glucosamine + Decaprenol phosphate <=> UMP + GlcNAc-pyrophosphoryldecaprenol (R12075, EC 2.7.8.35). Catalysed by UDP-GlcNAc:undecaprenyl-phosphate/decaprenyl-phosphate GlcNAc-1-phosphate transferase: H8F01_18675.
* 1D-myo-Inositol 3-phosphate <=> myo-Inositol. 1D-myo-Inositol 3-phosphate + H2O <=> myo-Inositol + Orthophosphate (R01187, EC 3.1.3.25). Catalysed by myo-inositol-1(or 4)-monophosphatase: H8F01_14315.
* L-Arginine <=> Agmatine. L-Arginine <=> Agmatine + CO2 (R00566, EC 4.1.1.19). Catalysed by arginine decarboxylase: H8F01_08795; arginine decarboxylase: speA (H8F01_10520).
* N4-Acetylaminobutanal <=> 4-Acetamidobutanoate. N4-Acetylaminobutanal + NAD+ + H2O <=> 4-Acetamidobutanoate + NADH + H+ (R05050, EC 1.2.1.3). Catalysed by aldehyde dehydrogenase (NAD+): H8F01_02015.
* gamma-L-Glutamylputrescine <=> gamma-Glutamyl-gamma-aminobutyraldehyde. gamma-L-Glutamylputrescine + H2O + Oxygen <=> gamma-Glutamyl-gamma-aminobutyraldehyde + Ammonia + Hydrogen peroxide (R07415, EC 1.4.3.-). Catalysed by gamma-glutamylputrescine oxidase: H8F01_18130.
* (S)-Malate <=> Pyruvate + CO2. (S)-Malate + NADP+ <=> Pyruvate + CO2 + NADPH + H+ (R00216, EC 1.1.1.40). Catalysed by malate dehydrogenase (oxaloacetate-decarboxylating)(NADP+): H8F01_12150.
* sn-Glycerol 3-phosphate <=> 1-Acyl-sn-glycerol 3-phosphate. sn-Glycerol 3-phosphate + Acyl-CoA <=> 1-Acyl-sn-glycerol 3-phosphate + CoA (R00851, EC 2.3.1.15). Catalysed by glycerol-3-phosphate O-acyltransferase: plsB (H8F01_11135).
* (S)-1-Pyrroline-5-carboxylate <=> L-Proline. L-Proline + NAD+ <=> (S)-1-Pyrroline-5-carboxylate + NADH + H+ (R01248, EC 1.5.1.2). Catalysed by pyrroline-5-carboxylate reductase: H8F01_14470.
* UDP-N-acetyl-D-galactosamine <=> UDP-N-acetyl-D-galactosaminuronic acid. UDP-N-acetyl-D-galactosamine + 2 NAD+ + H2O <=> UDP-N-acetyl-D-galactosaminuronic acid + 2 NADH + 2 H+ (R06894, EC 1.1.1.-). Catalysed by UDP-N-acetyl-D-glucosamine/UDP-N-acetyl-D-galactosamine dehydrogenase: tviB.
* 4-Aminobutanoate <=> Succinate semialdehyde. 4-Aminobutanoate + 2-Oxoglutarate <=> Succinate semialdehyde + L-Glutamate (R01648, EC 2.6.1.19). Catalysed by 4-aminobutyrate aminotransferase / (S)-3-amino-2-methylpropionate transaminase / 5-aminovalerate transaminase: H8F01_15330.
* Prephenate <=> L-Arogenate. Oxaloacetate + L-Arogenate <=> L-Aspartate + Prephenate (R01731, EC 2.6.1.57). Catalysed by aromatic-amino-acid transaminase: H8F01_08985.
* L-Ornithine <=> D-Ornithine (R00672, EC 5.1.1.10). Catalysed by amino-acid racemase: H8F01_15440.
* L-Arogenate <=> L-Phenylalanine. L-Arogenate <=> L-Phenylalanine + H2O + CO2 (R00691, EC 4.2.1.51). Catalysed by chorismate mutase / prephenate dehydratase: pheA.
* O-Acetyl-L-serine + Hydrogen sulfide <=> L-Cysteine. O-Acetyl-L-serine + Hydrogen sulfide <=> L-Cysteine + Acetate (R00897, EC 2.5.1.47). Catalysed by cysteine synthase: H8F01_01090, cysK (H8F01_17805).
* N-Acylsphingosine <=> Glucosylceramide. UDP-glucose + N-Acylsphingosine <=> UDP + Glucosylceramide (R01497, EC 2.4.1.80). Catalysed by ceramide glucosyltransferase: hpnI (H8F01_19340).
* Nitrite <=> Ammonia. Ammonia + 3 NADP+ + 2 H2O <=> Nitrite + 3 NADPH + 3 H+ (R00789, EC 1.7.1.4). Catalysed by nitrite reductase [NAD(P)H] large subunit: H8F01_04065.
* D-Glucose 1-phosphate <=> D-Glucose 6-phosphate (R08639, EC 5.4.2.2). Catalysed by phosphoglucomutase: H8F01_21005; phosphomannomutase / phosphoglucomutase: H8F01_06265, H8F01_10585.
* D-Arginine <=> 5-Guanidino-2-oxopentanoate. D-Arginine + Acceptor + H2O <=> 5-Guanidino-2-oxopentanoate + Ammonia + Reduced acceptor (R11018, EC 1.4.99.6). Catalysed by D-arginine dehydrogenase: H8F01_12465.
* UDP-N-acetyl-alpha-D-glucosamine <=> UDP-N-acetyl-D-mannosamine (R00420, EC 5.1.3.14). Catalysed by UDP-N-acetylglucosamine 2-epimerase (non-hydrolysing): wecB (H8F01_06320).
* Hexadecanoic acid <=> Palmitoyl-CoA. ATP + Hexadecanoic acid + CoA <=> AMP + Palmitoyl-CoA + Diphosphate (R01280, EC 6.2.1.3). Catalysed by long-chain-fatty-acid---CoA ligase: H8F01_18470.
* Ubiquinone + NADH + H+ => Ubiquinol + NAD+. Ubiquinone + NADH + H+ + 4 H+ <=> Ubiquinol + NAD+ + 4 H+ (R11945, EC 7.1.1.2). Catalysed by NADH-quinone oxidoreductase subunit A: H8F01_17570; NADH-quinone oxidoreductase subunit B: H8F01_17575; NADH-quinone oxidoreductase subunit C: H8F01_17580; NADH-quinone oxidoreductase subunit D: H8F01_17585; NADH-quinone oxidoreductase subunit E: nuoE (H8F01_17590); NADH-quinone oxidoreductase subunit F: nuoF (H8F01_17595); NADH-quinone oxidoreductase subunit G: H8F01_17600; NADH-quinone oxidoreductase subunit H: nuoH (H8F01_17605); NADH-quinone oxidoreductase subunit I: nuoI (H8F01_17610); NADH-quinone oxidoreductase subunit J: H8F01_17615; NADH-quinone oxidoreductase subunit K: nuoK (H8F01_17620); NADH-quinone oxidoreductase subunit L: nuoL (H8F01_17625); NADH-quinone oxidoreductase subunit M: H8F01_17630; NADH-quinone oxidoreductase subunit N: nuoN (H8F01_17635).
* D-Ribose 5-phosphate <=> 5-Phospho-alpha-D-ribose 1-diphosphate. ATP + D-Ribose 5-phosphate <=> AMP + 5-Phospho-alpha-D-ribose 1-diphosphate (R01049, EC 2.7.6.1). Catalysed by ribose-phosphate pyrophosphokinase: H8F01_05000.
* 2-Oxoadipate <=> Glutaryl-CoA. 2-Oxoadipate + CoA + NAD+ <=> Glutaryl-CoA + CO2 + NADH + H+ (R01933, EC 1.2.1.-). Catalysed by dihydrolipoyl dehydrogenase: lpdA; 2-oxoglutarate dehydrogenase E2 component (dihydrolipoamide succinyltransferase): odhB.
* Presqualene diphosphate <=> 4,4'-Diapophytoene. Presqualene diphosphate <=> 4,4'-Diapophytoene + Diphosphate (R09793, EC 2.5.1.96). Catalysed by 4,4'-diapophytoene synthase: H8F01_19310.
* Malonyl-[acyl-carrier protein] + Hexadecanoyl-[acp] <=> 3-Oxostearoyl-[acp]. Hexadecanoyl-[acp] + Malonyl-[acyl-carrier protein] <=> 3-Oxostearoyl-[acp] + Acyl-carrier protein + CO2 (R07762, EC 2.3.1.179, 2.3.1.41). Catalysed by 3-oxoacyl-[acyl-carrier-protein] synthase I: H8F01_09165; 3-oxoacyl-[acyl-carrier-protein] synthase II: fabF.
* 3-Oxostearoyl-[acp] <=> (3R)-3-Hydroxyoctadecanoyl-[acyl-carrier protein]. 3-Oxostearoyl-[acp] + NADPH + H+ <=> (3R)-3-Hydroxyoctadecanoyl-[acyl-carrier protein] + NADP+ (R07763, EC 1.1.1.100). Catalysed by 3-oxoacyl-[acyl-carrier protein] reductase: fabG, H8F01_10565, H8F01_14185, H8F01_15815, H8F01_20640.
* (3R)-3-Hydroxyoctadecanoyl-[acyl-carrier protein] <=> (2E)-Octadecenoyl-[acp]. (3R)-3-Hydroxyoctadecanoyl-[acyl-carrier protein] <=> (2E)-Octadecenoyl-[acp] + H2O (R07764, EC 2.3.1.-, 4.2.1.-). Catalysed by 3-hydroxyacyl-[acyl-carrier-protein] dehydratase: fabZ, H8F01_09205.
* (2E)-Octadecenoyl-[acp] <=> Octadecanoyl-[acyl-carrier protein]. (2E)-Octadecenoyl-[acp] + NADH + H+ <=> Octadecanoyl-[acyl-carrier protein] + NAD+ (R07765, EC 1.3.1.9). Catalysed by enoyl-[acyl-carrier protein] reductase I: fabI.
* Retinol <=> Retinal. Retinol + NAD+ <=> Retinal + NADH + H+ (R02124, EC 1.1.1.1). Catalysed by S-(hydroxymethyl)glutathione dehydrogenase / alcohol dehydrogenase: H8F01_18710; alcohol dehydrogenase, propanol-preferring: adhP (H8F01_02600), H8F01_12045.

Name of this pathway: Metabolic pathways - Dyella telluris
KEGG pathway dtl01100
